515619.6 (emmamglass/PATHGENN): Pentose phosphate pathway
Organism: Agathobacter rectalis ATCC 33656
13 reactions and 22 genes.
The model file names no subsystems; reactions are grouped by the subsystem or pathway that their identifiers have in BiGG, VMH, KEGG or MetaCyc, so a group may be only a fragment of its pathway.
The model names genes by KEGG entries, such as ere:EUBREC_0296. These are probably homologs, not this organism's own genes.

reaction | equation | compartment | EC | gene rule | PMID
Phosphoglucomutase | Ribose 1-phosphate ⇌ alpha-D-Ribose 5-phosphate | cytosol | 5.4.2.2, 5.4.2.7 | ere:EUBREC_0296 or ere:EUBREC_2615 or scou:SCORR_v1c07590 | -
Transketolase | D-Xylulose5-phosphate + alpha-D-Ribose 5-phosphate ⇌ Sedoheptulose7-phosphate + Glyceraldehyde3-phosphate | cytosol | 2.2.1.1 | ere:EUBREC_2460 or ere:EUBREC_0332 or ere:EUBREC_2459 or ere:EUBREC_0331 | -
2-Deoxy-D-Ribose-5-Phosphate Acetaldehyde-Lyase (D-Glyceraldehyde-3-Phosphate-Forming) | deoxyribose-5-phosphate ⇌ Acetaldehyde + Glyceraldehyde3-phosphate | cytosol | 4.1.2.4 | top:TOPB45_1464 or ere:EUBREC_0293 | -
D-Fructose 6-phosphate:D-glyceraldehyde-3-phosphate glycolaldehyde transferase | D-Xylulose5-phosphate + D-Erythrose4-phosphate ⇌ Glyceraldehyde3-phosphate + 6-O-phosphonato-beta-D-fructofuranose | cytosol | 2.2.1.1 | ere:EUBREC_2460 or ere:EUBREC_0332 or ere:EUBREC_2459 or ere:EUBREC_0331 | -
Transaldolase | Glyceraldehyde3-phosphate + Sedoheptulose7-phosphate ⇌ D-fructose-6-phosphate + D-Erythrose4-phosphate | cytosol | 2.2.1.2 | ere:EUBREC_2461 or ere:EUBREC_2596 | -
2-Deoxy-D-ribose 1-phosphate 1,5-phosphomutase | deoxyribose-1-phosphate ⇌ deoxyribose-5-phosphate | cytosol | 5.4.2.7 | ere:EUBREC_0296 | -
Deoxyribokinase | ADP + H+ + deoxyribose-5-phosphate ⇌ Thyminose + ATP | cytosol | 2.7.1.15 | phei:NCTC12003_01174 or mbj:KQ51_01759 or sbg:SBG_1519 | -
ATP:(R)-glycerate 2-phosphotransferase | Glycerate + ATP ⇌ ADP + H+ + 2-Phospho-D-glycerate | cytosol | 2.7.1.-, 2.7.1.165, 2.7.1.31 | ere:EUBREC_0522 or caer:CSV91_07250 | -
Ribokinase | D-Ribose + ATP ⇌ ADP + H+ + ribose-5-phosphate | cytosol | 2.7.1.15 | phei:NCTC12003_01174 or mbj:KQ51_01759 or sbg:SBG_1519 | -
5-phosphoribose pyrophosphorylase | ribose-5-phosphate + ATP ⇌ PRPP + AMP + H+ | cytosol | 2.7.6.1 | ere:EUBREC_0447 | -
5-phosphoribose isomerase | ribose-5-phosphate ⇌ D-Ribulose5-phosphate | cytosol | 5.3.1.6 | acac:EYQ97_15130 or pcay:FRD00_24375 or ere:EUBREC_1432 | -
Phosphogluconate Dehydrogenase (Decarboxylating) | 6-Phospho-D-gluconate + NADP ⇌ NADPH + CO2 + D-Ribulose5-phosphate | cytosol | 1.1.1.351, 1.1.1.44 | snu:SPNA45_01674 | -
Erythrose-4-Phosphate Epimerase | D-Ribulose5-phosphate ⇌ D-Xylulose5-phosphate | cytosol | 5.1.3.1 | ere:EUBREC_2337 | -

Genes: ere:EUBREC_0447, top:TOPB45_1464, ere:EUBREC_0293, ere:EUBREC_0296, ere:EUBREC_2615, scou:SCORR_v1c07590, ere:EUBREC_2460, ere:EUBREC_0332, ere:EUBREC_2459, ere:EUBREC_0331, acac:EYQ97_15130, pcay:FRD00_24375, ere:EUBREC_1432, ere:EUBREC_0522, caer:CSV91_07250, phei:NCTC12003_01174, mbj:KQ51_01759, sbg:SBG_1519, ere:EUBREC_2461, ere:EUBREC_2596, snu:SPNA45_01674, ere:EUBREC_2337